Path2Models BMID000000141116: Glycosaminoglycan degradation
Organism: Thermotoga neapolitana (strain ATCC 49049 / DSM 4359 / NS-E)
1 reaction and 1 gene.
The model assigns no subsystems; reactions are grouped by the KEGG pathway of their KEGG reaction, so a group may be only a fragment of its pathway. Arrows are two-way because the pipeline did not curate directions.

- H2O + MNXM9339 ⇌ D-glucopyranuronate + MNXM9322 in the intracellular. MNXR17580_i (EC 3.2.1.31), encoded by CTN_1505. KEGG R07818.